A KEGG organism pathway
Organism: Lactococcus lactis subsp. cremoris MG1363 (Prokaryotes > Bacteria > Bacilli > Lactococcus)
Derived from the reference map by orthology, which does not show that the pathway is active here.

## Genes
- racD (llmg_2504): RacD protein [K01779; EC 5.1.1.13]

This pathway is Nonribosomal peptide structures - Lactococcus lactis subsp. cremoris MG1363.
KEGG pathway llm01054
Class: Metabolism > Metabolism of terpenoids and polyketides
